Glyoxylate and dicarboxylate metabolism in Lactiplantibacillus plantarum
Subsystem of Lactobacillus plantarum strain Kanjika2007 (Tjmoutinho/Lactobacillus), a genome-scale metabolic model of Lactiplantibacillus plantarum. It holds 7 reactions and 7 genes.
The model file names no subsystems; reactions are grouped by the subsystem or pathway that their identifiers have in BiGG, VMH, KEGG or MetaCyc, so a group may be only a fragment of its pathway.

1. (R)-Glycerate:NAD+ oxidoreductase (rxn01280_c), EC 1.1.1.60
   NAD + Glycerate <=> NADH + H+ + Tartronate semialdehyde  (cytosol)
   Genes: 1590_._307_._peg_._804 or 1590_._307_._peg_._804

2. (R)-Glycerate:NADP+ oxidoreductase (rxn01281_c), EC 1.1.1.60
   NADP + Glycerate <=> NADPH + H+ + Tartronate semialdehyde  (cytosol)
   Genes: 1590_._307_._peg_._804 or 1590_._307_._peg_._804

3. (R,R)-tartrate hydro-lyase (oxaloacetate-forming) (rxn00245_c), EC 4.2.1.32
   Tartrate => H2O + Oxaloacetate  (cytosol)
   Genes: 1590_._307_._peg_._2073 or 1590_._307_._peg_._2074

4. Glycolate:NADP+ oxidoreductase (rxn00324_c), EC 1.1.1.26, 1.1.1.79
   NADP + Glycolate <=> NADPH + Glyoxalate + H+  (cytosol)
   Genes: 1590_._307_._peg_._2381 and 1590_._307_._peg_._2381

5. Glycolate:NAD+ oxidoreductase (rxn00512_c), EC 1.1.1.26, 1.1.1.29, 1.1.99.14
   NAD + Glycolate <=> NADH + Glyoxalate + H+  (cytosol)
   Genes: (1590_._307_._peg_._2381 and 1590_._307_._peg_._2381) or 1590_._307_._peg_._2381

6. glycine synthase (rxn00908_c), EC 1.4.4.2, 1.8.1.4, 2.1.2.10
   NAD + Glycine + Tetrahydrofolate <=> NADH + CO2 + NH3 + 5-10-Methylenetetrahydrofolate  (cytosol)
   Genes: 1590_._307_._peg_._2559

7. hydroxypyruvate carboxy-lyase (glycolaldehyde-forming) (rxn01014_c), EC 4.1.1.40
   H+ + Hydroxypyruvate <=> CO2 + Glycolaldehyde  (cytosol)
   Genes: 1590_._307_._peg_._2678 or 1590_._307_._peg_._2862

Genes: 1590_._307_._peg_._804, 1590_._307_._peg_._2073, 1590_._307_._peg_._2074, 1590_._307_._peg_._2381, 1590_._307_._peg_._2559, 1590_._307_._peg_._2678, 1590_._307_._peg_._2862